iRC1080 (opencobra/m_model_collection): Fatty acid elongation in mitochondria
Organism: an organism or community that the file does not name
11 reactions and 7 genes.
The model file names no subsystems; reactions are grouped by the subsystem or pathway that their identifiers have in BiGG, VMH, KEGG or MetaCyc, so a group may be only a fragment of its pathway.

- Butanoyl-CoA + Acetyl-CoA → CoA + 3-Oxohexanoyl-CoA in the mitochondria. acetyl-CoA C-acyltransferase (C6:0) (EC 2.3.1.16, 2.3.1.9), encoded by CRv4_Au5.s17.g7516.t1 [CRv4_Au5_DOT_s17_DOT_g7516_DOT_t1].
- 3-Oxohexanoyl-CoA + NADH + H+ ⇌ NAD+ + (S)-3-Hydroxyhexanoyl-CoA in the mitochondria. 3-hydroxyacyl-CoA dehydrogenase (C6:0) (EC 1.1.1.211, 1.1.1.35), encoded by CRv4_Au5.s16.g6952.t1 [CRv4_Au5_DOT_s16_DOT_g6952_DOT_t1] or CRv4_Au5.s17.g7577.t1 [CRv4_Au5_DOT_s17_DOT_g7577_DOT_t1] or CRv4_Au5.s6.g13556.t1 [CRv4_Au5_DOT_s6_DOT_g13556_DOT_t1] or CRv4_Au5.s6.g13557.t1 [CRv4_Au5_DOT_s6_DOT_g13557_DOT_t1].
- (S)-3-Hydroxyhexanoyl-CoA ⇌ trans-Hex-2-enoyl-CoA + H2O in the mitochondria. enoyl-CoA hydratase (C6:0) (EC 4.2.1.17, 4.2.1.74), encoded by CRv4_Au5.s10.g896.t1 [CRv4_Au5_DOT_s10_DOT_g896_DOT_t1].
- Acetyl-CoA + Hexanoyl-CoA (n-C6:0CoA) → CoA + 3-Oxooctanoyl-CoA in the mitochondria. acetyl-CoA C-acyltransferase (C8:0) (EC 2.3.1.9), encoded by CRv4_Au5.s17.g7516.t1 [CRv4_Au5_DOT_s17_DOT_g7516_DOT_t1].
- 3-Oxooctanoyl-CoA + NADH + H+ ⇌ (S)-3-Hydroxyoctanoyl-CoA + NAD+ in the mitochondria. 3-hydroxyacyl-CoA dehydrogenase (C8:0) (EC 1.1.1.211, 1.1.1.35), encoded by CRv4_Au5.s16.g6952.t1 [CRv4_Au5_DOT_s16_DOT_g6952_DOT_t1] or CRv4_Au5.s17.g7577.t1 [CRv4_Au5_DOT_s17_DOT_g7577_DOT_t1] or CRv4_Au5.s6.g13556.t1 [CRv4_Au5_DOT_s6_DOT_g13556_DOT_t1] or CRv4_Au5.s6.g13557.t1 [CRv4_Au5_DOT_s6_DOT_g13557_DOT_t1].
- (S)-3-Hydroxyoctanoyl-CoA ⇌ trans-Oct-2-enoyl-CoA + H2O in the mitochondria. enoyl-CoA hydratase (C8:0) (EC 4.2.1.17, 4.2.1.74), encoded by CRv4_Au5.s10.g896.t1 [CRv4_Au5_DOT_s10_DOT_g896_DOT_t1].
- NADPH + H+ + trans-Oct-2-enoyl-CoA → NADP+ + Octanoyl-CoA (n-C8:0CoA) in the mitochondria. trans-2-enoyl-CoA reductase (NADPH) (C8:0) (EC 1.3.1.38, 1.3.1.8), encoded by CRv4_Au5.s14.g5362.t1 [CRv4_Au5_DOT_s14_DOT_g5362_DOT_t1].
- (S)-3-Hydroxytetradecanoyl-CoA ⇌ trans-Tetradec-2-enoyl-CoA + H2O in the mitochondria. enoyl-CoA hydratase (C14:0) (EC 4.2.1.17, 4.2.1.74), encoded by CRv4_Au5.s10.g896.t1 [CRv4_Au5_DOT_s10_DOT_g896_DOT_t1].
- trans-Tetradec-2-enoyl-CoA + NADPH + H+ → NADP+ + Tetradecanoyl-CoA (n-C14:0CoA) in the mitochondria. trans-2-enoyl-CoA reductase (NADPH) (C14:0) (EC 1.3.1.38, 1.3.1.8), encoded by CRv4_Au5.s14.g5362.t1 [CRv4_Au5_DOT_s14_DOT_g5362_DOT_t1].
- 3-Oxohexadecanoyl-CoA + NADH + H+ ⇌ NAD+ + (S)-3-Hydroxyhexadecanoyl-CoA in the mitochondria. 3-hydroxyacyl-CoA dehydrogenase (C16:0) (EC 1.1.1.211, 1.1.1.35), encoded by CRv4_Au5.s16.g6952.t1 [CRv4_Au5_DOT_s16_DOT_g6952_DOT_t1] or CRv4_Au5.s17.g7577.t1 [CRv4_Au5_DOT_s17_DOT_g7577_DOT_t1] or CRv4_Au5.s6.g13556.t1 [CRv4_Au5_DOT_s6_DOT_g13556_DOT_t1] or CRv4_Au5.s6.g13557.t1 [CRv4_Au5_DOT_s6_DOT_g13557_DOT_t1].
- (S)-3-Hydroxyhexadecanoyl-CoA ⇌ trans-Hexadec-2-enoyl-CoA + H2O in the mitochondria. enoyl-CoA hydratase (C16:0) (EC 4.2.1.17, 4.2.1.74), encoded by CRv4_Au5.s10.g896.t1 [CRv4_Au5_DOT_s10_DOT_g896_DOT_t1].

Genes: CRv4_Au5.s17.g7516.t1, CRv4_Au5.s14.g5362.t1, CRv4_Au5.s10.g896.t1, CRv4_Au5.s16.g6952.t1, CRv4_Au5.s17.g7577.t1, CRv4_Au5.s6.g13556.t1, CRv4_Au5.s6.g13557.t1